miBC2022_Adlercreutzia_murintestinalis_DSM112345-draft (thh32/MiMiC2): 5-aminoimidazole ribonucleotide biosynthesis I
Organism: an organism or community that the file does not name
3 reactions and 3 genes.

1. 5-phosphoribosylamine:diphosphate phospho-alpha-D-ribosyltransferase (glutamate-amidating) (rxn00790_c0), EC 2.4.2.14
   H2O + L-Glutamine + PRPP => H+ + L-Glutamate + PPi + 5-Phosphoribosylamine  (cytosol)
   Genes: NODE_8_length_92027_cov_14.737673_38488_37148
   KEGG R01072; MetaNetX MNXR100287

2. 5-Phospho-D-ribosylamine:glycine ligase (ADP-forming) (rxn02895_c0), EC 6.3.4.13, 6.3.1.3
   ATP + Glycine + 5-Phosphoribosylamine => H+ + ADP + Phosphate + GAR  (cytosol)
   Genes: NODE_7_length_93220_cov_16.225363_21767_23032
   KEGG R04144; MetaNetX MNXR103139

3. 2-(Formamido)-N1-(5-phosphoribosyl)acetamidine cyclo-ligase (ADP-forming) (rxn02937_c0), EC 6.3.3.1
   ATP + 5'-Phosphoribosylformylglycinamidine => H+ + ADP + Phosphate + AIR  (cytosol)
   Genes: NODE_8_length_92027_cov_14.737673_36558_35545
   MetaNetX MNXR108734

Genes: NODE_8_length_92027_cov_14.737673_38488_37148, NODE_7_length_93220_cov_16.225363_21767_23032, NODE_8_length_92027_cov_14.737673_36558_35545